Lysine biosynthesis in Streptococcus pneumoniae AP200
Subsystem of 574093.3 (emmamglass/PATHGENN), a genome-scale metabolic model of Streptococcus pneumoniae AP200. It holds 13 reactions and 13 genes.
The model file names no subsystems; reactions are grouped by the subsystem or pathway that their identifiers have in BiGG, VMH, KEGG or MetaCyc, so a group may be only a fragment of its pathway.
The model names genes by KEGG entries, such as stc:str1127. These are probably homologs, not this organism's own genes.

1. N-Succinyl-LL-2,6-diaminoheptanedioate amidohydrolase (rxn01973_c), EC 3.5.1.18
   N-Succinyl-L-2,6-diaminopimelate + H2O ⇌ Succinate + LL-2,6-Diaminopimelate  (cytosol)
   Genes: stc:str1127 or spv:SPH_0262 or sst:SSUST3_0784

2. N6-Acetyl-LL-2,6-diaminoheptanedioate amidohydrolase (rxn01972_c), EC 3.5.1.47
   N-acetyl-LL-2,6-diaminopimelate + H2O ⇌ LL-2,6-Diaminopimelate + Acetate  (cytosol)
   Genes: snp:SPAP_2141

3. LL-2,6-Diaminoheptanedioate 2-epimerase (rxn01974_c), EC 5.1.1.7
   LL-2,6-Diaminopimelate ⇌ meso-2,6-Diaminopimelate  (cytosol)

4. DAP-decarboxylase (rxn27788_c), EC 4.1.1.20
   meso-2,6-Diaminopimelate + H+ → CO2 + L-Lysine  (cytosol)
   Genes: spp:SPP_1998

5. N6-(L-1,3-Dicarboxypropyl)-L-Lysine:Nad+ Oxidoreductase (L-Lysine-Forming) (rxn00510_c), EC 1.5.1.7
   Saccharopine + H2O + NAD ⇌ NADH + 2-Oxoglutarate + L-Lysine + H+  (cytosol)
   Genes: spn:SP_0919

6. Acetyl-L,L-diaminopimelate aminotransferase (rxn03086_c), EC 2.6.1.-
   N-acetyl-LL-2,6-diaminopimelate + 2-Oxoglutarate ⇌ L-2-Acetamido-6-oxopimelate + L-Glutamate  (cytosol)
   Genes: spx:SPG_0041

7. 2-Aminoadipic Aminotransferase (rxn17384_c), EC 2.6.1.39
   L-2-Aminoadipate + 2-Oxoglutarate ⇌ 2-Oxoadipate + L-Glutamate  (cytosol)
   Genes: cthd:CDO33_18285

8. Acetyl-CoA:L-2,3,4,5-tetrahydrodipicolinate N2-acetyltransferase (rxn03030_c), EC 2.3.1.89
   H2O + Acetyl-CoA + tetrahydrodipicolinate ⇌ L-2-Acetamido-6-oxopimelate + CoA  (cytosol)

9. Udp-N-Acetylmuramoyl-L-Alanyl-D-Glutamate:(L)-Meso-2,6-Diaminoheptanedioate Gamma-Ligase (Adp-Forming) (rxn02011_c), EC 6.3.2.13
   ATP + meso-2,6-Diaminopimelate + UDP-N-acetylmuramoyl-L-alanyl-D-glutamate → UDP-N-acetylmuramoyl-L-alanyl-D-gamma-glutamyl-meso-2-6-diaminopimelate + ADP + Phosphate + H+  (cytosol)

10. UDP-N-acetylmuramoyl-L-alanyl-D-glutamyl-meso-2,6-diaminopimeloyl-D-alanyl-D-alanine synthetase (rxn13914_c), EC 6.3.2.10, 6.3.2.15
   Ala-Ala + UDP-N-acetylmuramoyl-L-alanyl-D-gamma-glutamyl-meso-2-6-diaminopimelate + ATP ⇌ UDP-N-acetylmuramoyl-L-alanyl-D-glutamyl-6-carboxy-L-lysyl-D-alanyl- D-alanine + ADP + Phosphate + H+  (cytosol)
   Genes: snp:SPAP_1675 or halk:CUU95_12670 or slac:SKTS_14590

11. Succinyl-Coa:2,3,4,5-Tetrahydropyridine-2,6-Dicarboxylate N-Succinyltransferase (rxn03031_c), EC 2.3.1.117
   tetrahydrodipicolinate + H2O + Succinyl-CoA ⇌ N-Succinyl-L-2-amino-6-oxopimelate + CoA  (cytosol)
   Genes: spn:SP_2097

12. (S)-2,3,4,5-tetrahydropyridine-2,6-dicarboxylate:NAD(P)+ oxidoreductase (rxn27816_c), EC 1.3.1.26
   NAD + tetrahydrodipicolinate ⇌ Dihydrodipicolinate + NADH + H+  (cytosol)
   Genes: snp:SPAP_1578

13. (S)-2,3,4,5-tetrahydropyridine-2,6-dicarboxylate:NAD(P)+ oxidoreductase (rxn27815_c), EC 1.3.1.26
   NADP + tetrahydrodipicolinate ⇌ NADPH + H+ + Dihydrodipicolinate  (cytosol)
   Genes: snp:SPAP_1578

Genes: stc:str1127, spv:SPH_0262, sst:SSUST3_0784, snp:SPAP_1675, halk:CUU95_12670, slac:SKTS_14590, spx:SPG_0041, snp:SPAP_2141, cthd:CDO33_18285, spp:SPP_1998, spn:SP_0919, spn:SP_2097, snp:SPAP_1578